One subsystem of AGORA2 Staphylococcus aureus M1248, a genome-scale metabolic model of Staphylococcus aureus M1248, version 2.01: 3 reactions and 1 gene.

1. salicylate,NADH:oxygen oxidoreductase, EC 1.14.13.1
   4-Hydroxymethylsalicylate + 2 H+ + NADH + O2 => 4-Hydroxymethylcatechol + CO2 + H2O + NAD+  (cytosol)
   Genes: U7C_RS15205
   MetaNetX MNXR74932

2. salicylate,NADH:oxygen oxidoreductase, EC 1.14.13.1
   2 H+ + m-Cresotic acid + NADH + O2 => 4-Methylcatechol + CO2 + H2O + NAD+  (cytosol)
   Genes: U7C_RS15205
   MetaNetX MNXR60327

3. salicylate,NADH:oxygen oxidoreductase, EC 1.14.13.1
   3-Methylsalicylate + 2 H+ + NADH + O2 => 3-Methylcatechol + CO2 + H2O + NAD+  (cytosol)
   Genes: U7C_RS15205
   MetaNetX MNXR60320

Subsystem: Naphthalene degradation